One subsystem of Lactobacillus jensenii 27-2-CHN (Tjmoutinho/Lactobacillus), a genome-scale metabolic model of Lactobacillus jensenii: 13 reactions and 2 genes.
The model file names no subsystems; reactions are grouped by the subsystem or pathway that their identifiers have in BiGG, VMH, KEGG or MetaCyc, so a group may be only a fragment of its pathway.

reaction | equation | compartment | EC | gene rule | PMID
(S)-3-Hydroxyhexadecanoyl-CoA:NAD+ oxidoreductase | NAD + (S)-3-Hydroxyhexadecanoyl-CoA <-> NADH + H+ + 3-Oxopalmitoyl-CoA | cytosol | 1.1.1.211, 1.1.1.35 | 575606_._3_._peg_._1386 or 575606_._3_._peg_._1386 | -
myristoyl-CoA:acetylCoA C-myristoyltransferase | Acetyl-CoA + Myristoyl-CoA <-> CoA + 3-Oxopalmitoyl-CoA | cytosol | 2.3.1.155, 2.3.1.16 | 575606_._3_._peg_._523 | -
Hexanoyl-CoA:acetyl-CoA C-acyltransferase | Acetyl-CoA + Hexanoyl-CoA <-> CoA + 3-Oxooctanoyl-CoA | cytosol | 2.3.1.16 | 575606_._3_._peg_._523 | -
(S)-Hydroxyoctanoyl-CoA:NAD+ oxidoreductase | NAD + (S)-Hydroxyoctanoyl-CoA <-> NADH + H+ + 3-Oxooctanoyl-CoA | cytosol | 1.1.1.211, 1.1.1.35 | 575606_._3_._peg_._1386 or 575606_._3_._peg_._1386 | -
(S)-3-Hydroxytetradecanoyl-CoA:NAD+ oxidoreductase | NAD + (S)-3-Hydroxytetradecanoyl-CoA <-> NADH + H+ + 3-Oxotetradecanoyl-CoA | cytosol | 1.1.1.211, 1.1.1.35 | 575606_._3_._peg_._1386 or 575606_._3_._peg_._1386 | -
Lauroyl-CoA:acetyl-CoA C-acyltransferase | Acetyl-CoA + Lauroyl-CoA <-> CoA + 3-Oxotetradecanoyl-CoA | cytosol | 2.3.1.16 | 575606_._3_._peg_._523 | -
(S)-Hydroxydecanoyl-CoA:NAD+ oxidoreductase | NAD + (S)-Hydroxydecanoyl-CoA <-> NADH + H+ + 3-Oxodecanoyl-CoA | cytosol | 1.1.1.211, 1.1.1.35 | 575606_._3_._peg_._1386 or 575606_._3_._peg_._1386 | -
Octanoyl-CoA:acetyl-CoA C-acyltransferase | Acetyl-CoA + Octanoyl-CoA <-> CoA + 3-Oxodecanoyl-CoA | cytosol | 2.3.1.16 | 575606_._3_._peg_._523 | -
Decanoyl-CoA:acetyl-CoA C-acyltransferase | Acetyl-CoA + Decanoyl-CoA <-> CoA + 3-Oxododecanoyl-CoA | cytosol | 2.3.1.16 | 575606_._3_._peg_._523 | -
(S)-3-Hydroxydodecanoyl-CoA:NAD+ oxidoreductase | NAD + (S)-3-Hydroxydodecanoyl-CoA <-> NADH + H+ + 3-Oxododecanoyl-CoA | cytosol | 1.1.1.211, 1.1.1.35 | 575606_._3_._peg_._1386 or 575606_._3_._peg_._1386 | -
(3S)-3-Hydroxyacyl-CoA:NAD+ oxidoreductase | NAD + (S)-3-Hydroxyacyl-CoA <-> NADH + H+ + 3-Oxoacyl-CoA | cytosol | 1.1.1.-, 1.1.1.211, 1.1.1.35 | 575606_._3_._peg_._1386 | -
(S)-Hydroxyhexanoyl-CoA:NAD+ oxidoreductase | NAD + (S)-Hydroxyhexanoyl-CoA <-> NADH + H+ + 3-Oxohexanoyl-CoA | cytosol | 1.1.1.211, 1.1.1.35 | 575606_._3_._peg_._1386 or 575606_._3_._peg_._1386 | -
butanoyl-CoA:acetyl-CoA C-butanoyltransferase | Acetyl-CoA + Butyryl-CoA <-> CoA + 3-Oxohexanoyl-CoA | cytosol | 2.3.1.16, 2.3.1.9 | 575606_._3_._peg_._523 or 575606_._3_._peg_._523 | -

Subsystem: Fatty acid elongation